Reactions with no subsystem in Hungatella hathewayi DSM 13479
Subsystem of EMBL GEMs Hungatella hathewayi DSM 13479, a genome-scale metabolic model of Hungatella hathewayi DSM 13479. It holds 14 reactions and 12 genes.

- NAD+ + 1-Propanol <-> H+ + NADH + Propanal in the cytosol. Alcohol dehydrogenase (propanol) (EC 1.1.1.202), encoded by NQ487_RS06070.
- NADP+ + Butanol -> Butanal + H+ + NADPH in the cytosol. Alcohol dehydrogenase (butanol) NADP depnedent (EC 1.1.1, 1.1.1.-, 1.1.1.1), encoded by NQ487_RS06570.
- (S)-3-Hydroxydodecanoyl-CoA <-> H2O + Trans Dodec 2 enoyl CoA in the cytosol. 3 hydroxyacyl CoA dehydratase  3 hydroxydodecanoyl CoA, no gene assigned.
- H+ + NADH + O2 -> Hydrogen peroxide + NAD+ in the cytosol. NADH oxidase (EC 1.6.3.3), encoded by NQ487_RS29855 and NQ487_RS29860.
- 3-Phospho-D-glycerate <-> D-Glycerate 2-phosphate in the cytosol. Phosphoglycerate mutase (EC 5.4.2.12), encoded by NQ487_RS20475.
- 2 Reduced glutathione + S-Sulfo-L-cysteine <-> L-Cysteine + Oxidized glutathione + H+ + Sulfite in the cytosol. SCYSSL, no gene assigned.
- L-Cysteine + H+ + NADPH -> L-Alanine + Hydrogen sulfide + NADP+ in the cytosol. Cysteine lyase (nadph), encoded by NQ487_RS07955.
- 0.000215957 10-Formyltetrahydrofolate + 0.497466 L-Alanine + 0.000215957 S-Adenosyl-L-methionine + 0.286451 L-Arginine + 0.233442 L-Asparagine + 0.233442 L-Aspartate + 52.4155 ATP + 0.00504062 Calcium + 0.00504062 Chloride + 0.000557809 CoA + 9.68419e-05 Co2+ + 0.129292 CTP + 0.000686609 Cu2+ + 0.0886878 L-Cysteine + 0.0253397 DATP + 0.0261638 DCTP + 0.0261638 DGTP + 0.0253397 DTTP + 0.000215957 FAD + 0.00650293 Fe2+ + 0.00756142 Fe3+ + 0.254849 L-Glutamine + 0.254849 L-Glutamate + 0.59329 Glycine + 0.208303 GTP + 47.0666 H2O + 0.0917461 L-Histidine + 0.281354 L-Isoleucine + 0.189029 Potassium + 0.436303 L-Leucine + 0.332324 L-Lysine + 0.148832 L-Methionine + 0.00840103 Magnesium + 0.000215957 5,10-Methylenetetrahydrofolate + 0.000669178 Mn2+ + 9.68419e-05 Menaquinol 8 + 0.00177318 NAD+ + 0.000432883 NADP+ + 0.179414 L-Phenylalanine + 0.214074 L-Proline + 0.000215957 Pyridoxal 5'-phosphate + 0.000215957 Riboflavin + 0.208977 L-Serine + 0.004201 Sulfate + 0.000215957 5,6,7,8-Tetrahydrofolate + 0.000215957 Thiamine diphosphate + 0.245675 L-Threonine + 0.0550478 L-Tryptophan + 0.133541 L-Tyrosine + 0.0968419 Undecaprenyl-diphospho-N-acetylmuramoyl-(N-acetylglucosamine)-L-ala-D-glu-meso-2,6-diaminopimeloyl-D-ala-D-ala + 0.139553 UTP + 0.409798 L-Valine + 0.000330231 Zinc -> 52.2462 ADP + 52.2462 H+ + 52.242 Phosphate + 0.749462 Diphosphate in the cytosol. Biomass reaction, no gene assigned.
- 8 H+ + Sulfite + 3 Ferredoxin (reduced form 4:2) -> 3 H2O + Hydrogen sulfide + 3 Ferredoxin (oxidized form 4:2) in the cytosol. Sulfite reductase (ferredoxin dependent), encoded by asrA and WP_039892279.1.
- 2 S-Adenosyl-L-methionine + Coproporphyrinogen III + 2 NADPH + 2 Ferredoxin (oxidized form 4:2) -> 2 CO2 + 2 5'-Deoxyadenosine + 2 H+ + 2 L-Methionine + 2 NADP+ + Protoporphyrinogen IX + 2 Ferredoxin (reduced form 4:2) in the cytosol. Oxygen Independent coproporphyrinogen-III oxidase, encoded by WP_006777806.1.
- H+ + NADH + 2 NADP+ + Ferredoxin (reduced form 4:2) -> NAD+ + 2 NADPH + Ferredoxin (oxidized form 4:2) in the cytosol. Ferredoxin : nadp reductase, encoded by gltA.
- CoA + Pyruvate + Ferredoxin (oxidized form 4:2) <-> Acetyl-CoA + CO2 + H+ + Ferredoxin (reduced form 4:2) in the cytosol. Pyruvate synthase, encoded by WP_006775099.1.
- L-Glutamate + Mercaptopyruvate -> 2-Oxoglutarate + L-Cysteine in the cytosol. Cysteine transaminase irreversible (EC 2.6.1.3), no gene assigned.
- LL-2,6-Diaminoheptanedioate + 2-Oxoglutarate -> L-Glutamate + H+ + H2O + 2,3,4,5-Tetrahydrodipicolinate in the cytosol. LL-diaminopimelate aminotransferase (EC 2.6.1.83), encoded by NQ487_RS10355.